Lysine degradation in Thermincola carboxydiphila
Subsystem of Thermincola_ferriacetica (FreilichLab/Supplementary_methanogenesis), a genome-scale metabolic model of Thermincola carboxydiphila. It holds 4 reactions and 3 genes.
The model file names no subsystems; reactions are grouped by the subsystem or pathway that their identifiers have in BiGG, VMH, KEGG or MetaCyc, so a group may be only a fragment of its pathway.

1. N2 D 1 carboxylethyl L lysine NADP plus oxidoreductase L lysine forming (rxn00314_c0), EC 1.5.1.16
   NADP + H2O + Lysopine ⇌ L-Lysine + NADPH + Pyruvate + H+  (cytosol_0)
   Genes: fig_6666666_907786_peg_3406

2. L-Lysine 2,3-aminomutase (rxn00321_c0), EC 5.4.3.2
   L-Lysine ⇌ L-beta-Lysine  (cytosol_0)
   Genes: fig_6666666_907786_peg_551

3. D-2,6-Diaminohexanoic acid 5,6-aminomutase (rxn02045_c0), EC 5.4.3.4
   D-Lysine ⇌ 2,5-Diaminohexanoate  (cytosol_0)
   Genes: fig_6666666_907786_peg_96

4. 6-Amino-2-oxohexanoate cyclation (rxn02916_c0)
   2-Oxo-6-aminocaproate → delta1-Piperideine-2-carboxylate + H2O + H+  (cytosol_0)